KBase model GCF_001941345.1: Fatty acid biosynthesis
Organism: Corynebacterium stationis
14 reactions and 8 genes.
The model file names no subsystems; reactions are grouped by the subsystem or pathway that their identifiers have in BiGG, VMH, KEGG or MetaCyc, so a group may be only a fragment of its pathway.

1. biotin-carboxyl-carrier-protein:carbon-dioxide ligase (ADP-forming) (rxn06672_c0), EC 6.3.4.14
   ATP + H2CO3 + Holo-[carboxylase] <=> ADP + Phosphate + H+ + Carboxybiotin-carboxyl-carrier protein  (cytosol)
   Genes: CSTAT_RS12115 and CSTAT_RS03065
   KEGG R04385

2. (3R)-3-Hydroxypalmitoyl-[acyl-carrier-protein]:NADP+ oxidoreductase (rxn05336_c0), EC 1.1.1.100, 2.3.1.85, 2.3.1.86
   NADP + R-3-hydroxypalmitoyl-acyl-carrierprotein- <=> NADPH + 3-oxohexadecanoyl-acp  (cytosol)
   Genes: CSTAT_RS09105 and CSTAT_RS09100
   KEGG R04543

3. (3R)-3-Hydroxydodecanoyl-[acyl-carrier-protein]:NADP+ oxidoreductase (rxn05340_c0), EC 1.1.1.100, 2.3.1.85, 2.3.1.86
   NADP + D-3-Hydroxydodecanoyl-[acp] <=> NADPH + 3-oxododecanoyl-acp  (cytosol)
   Genes: CSTAT_RS09105 and CSTAT_RS09100
   KEGG R04964

4. (3R)-3-Hydroxydecanoyl-[acyl-carrier-protein]:NADP+ oxidoreductase (rxn05338_c0), EC 1.1.1.100, 2.3.1.85, 2.3.1.86
   NADP + (R)-3-Hydroxydecanoyl-[acyl-carrier protein] <=> NADPH + H+ + 3-oxodecanoyl-acp  (cytosol)
   Genes: CSTAT_RS09105 and CSTAT_RS09100
   KEGG R04534

5. (3R)-3-Hydroxyhexanoyl-[acyl-carrier-protein]:NADP+ oxidoreductase (rxn05337_c0), EC 1.1.1.100, 2.3.1.85, 2.3.1.86
   NADP + D-3-Hydroxyhexanoyl-[acp] <=> NADPH + 3-Oxohexanoyl-[acp]  (cytosol)
   Genes: CSTAT_RS09105 and CSTAT_RS09100
   KEGG R04953

6. fatty-acid--CoA ligase (hexadecenoate), peroxisomal (rxn09450_c0)
   ATP + CoA + hexadecenoate => PPi + AMP + Hexadecenoyl-CoA  (cytosol)
   Genes: CSTAT_RS01885 and CSTAT_RS01875 and CSTAT_RS03905 and CSTAT_RS01880

7. (3R)-3-Hydroxybutanoyl-[acyl-carrier protein]:NADP+ oxidoreductase (rxn05339_c0), EC 1.1.1.100, 2.3.1.85, 2.3.1.86
   NADP + (R)-3-Hydroxybutanoyl-[acyl-carrier protein] <=> NADPH + Acetoacetyl-ACP  (cytosol)
   Genes: CSTAT_RS09105 and CSTAT_RS09100
   KEGG R04533

8. FabH (rxn08766_c0), EC 2.3.1.180
   CoA + CO2 + Acetoacetyl-ACP => Acetyl-CoA + Malonyl-acyl-carrierprotein-  (cytosol)

9. Palmitate:CoA ligase (AMP-forming) (rxn00947_c0), EC 6.2.1.3
   ATP + CoA + Palmitate => PPi + AMP + H+ + Palmitoyl-CoA  (cytosol)
   Genes: CSTAT_RS03905 and CSTAT_RS01885 and CSTAT_RS01875 and CSTAT_RS01880
   KEGG R01280

10. (3R)-3-Hydroxytetradecanoyl-[acyl-carrier-protein]:NADP+ oxidoreductase (rxn05342_c0), EC 1.1.1.100, 2.3.1.85, 2.3.1.86
   NADP + HMA <=> NADPH + 3-oxotetradecanoyl-acp  (cytosol)
   Genes: CSTAT_RS09105 and CSTAT_RS09100
   KEGG R04566

11. (3R)-3-Hydroxyoctanoyl-[acyl-carrier-protein]:NADP+ oxidoreductase (rxn05341_c0), EC 1.1.1.100, 2.3.1.85, 2.3.1.86
   NADP + (R)-3-Hydroxyoctanoyl-[acyl-carrier protein] <=> NADPH + H+ + 3-oxooctanoyl-acp  (cytosol)
   Genes: CSTAT_RS09105 and CSTAT_RS09100
   KEGG R04536

12. fatty-acyl-ACP synthase (n-C16:1ACP), mitochondrial (rxn09430_c0)
   3 H2O + 3 NADP + CO2 + ACP + Hexadecenoyl-ACP => 3 NADPH + O2 + 2 H+ + Myristoyl-ACP + Malonyl-acyl-carrierprotein-  (cytosol)

13. fatty-acyl-ACP synthase (n-C14:0ACP), mitochondrial (rxn09436_c0)
   H2O + 2 NADP + CO2 + Myristoyl-ACP + ACP => 2 NADPH + 2 H+ + Dodecanoyl-ACP + Malonyl-acyl-carrierprotein-  (cytosol)

14. fatty-acid--CoA ligase (tetradecenoate), peroxisomal (rxn09451_c0)
   PPi + AMP + Tetradecenoyl-CoA => ATP + CoA + tetradecenoate  (cytosol)